Folate biosynthesis in Anaerotruncus colihominis DSM 17241
Subsystem of . (ModelSEED/MicrobiomeNotebooks), a genome-scale metabolic model of Anaerotruncus colihominis DSM 17241. It holds 3 reactions and 2 genes.
The model file names no subsystems; reactions are grouped by the subsystem or pathway that their identifiers have in BiGG, VMH, KEGG or MetaCyc, so a group may be only a fragment of its pathway.

reaction | equation | compartment | EC | gene rule | PMID
rxn03174_c0: 2-Amino-4-hydroxy-6-(erythro-1,2,3-trihydroxypropyl) dihydropteridine triphosphate hydrolase | 2,5-Diamino-6-(5'-triphosphoryl-3',4'-trihydroxy-2'-oxopentyl)- amino-4-oxopyrimidine → H2O + 7,8-Dihydroneopterin 3'-triphosphate | cytosol | 3.5.4.16 | NOEGFN_11880 | -
rxn01603_c0: 7,8-dihydropteroate:L-glutamate ligase (ADP-forming) | ATP + L-Glutamate + Dihydropteroate → ADP + Phosphate + H+ + Dihydrofolate | cytosol | 6.3.2.12, 6.3.2.17 | NOEGFN_11660 and NOEGFN_11660 | -
rxn00689_c0: Tetrahydrofolate:L-glutamate gamma-ligase (ADP-forming) | ATP + L-Glutamate + Tetrahydrofolate → ADP + Phosphate + H+ + THF-L-glutamate | cytosol | 6.3.2.17 | NOEGFN_11660 | -

Genes: NOEGFN_11880, NOEGFN_11660